Carotenoid biosynthesis in Oxalobacter formigenes 2 (metagenomic species pangenome msp_1631)
Subsystem of Gut microbiome atlas model msp_1631, a genome-scale metabolic model of Oxalobacter formigenes 2 (metagenomic species pangenome msp_1631). It holds 3 reactions.
The model file names no subsystems; reactions are grouped by the subsystem or pathway that their identifiers have in BiGG, VMH, KEGG or MetaCyc, so a group may be only a fragment of its pathway.

1. Geranylgeranyl-diphosphate:geranylgeranyl-diphosphate (rxn01489), EC 2.5.1.32
   2 Geranylgeranyl diphosphate => PPi + Prephytoene diphosphate  (cytosol)

2. prephytoene diphosphate:geranylgeranyl-diphosphate (rxn02945), EC 2.5.1.32
   Prephytoene diphosphate => PPi + 15-cis-Phytoene  (cytosol)

3. prephytoene diphosphate:geranylgeranyl-diphosphate (rxn05031), EC 2.5.1.32
   Prephytoene diphosphate => PPi + Phytoene  (cytosol)